Flavonoid, isoflavonoid, and polyphenol metabolism in Clostridium botulinum E3 str Alaska E43
Subsystem of AGORA2 Clostridium botulinum E3 str Alaska E43, a genome-scale metabolic model of Clostridium botulinum E3 str Alaska E43, version 2.01. It holds 16 reactions and 16 genes.

1. S-Adenosyl-L-methionine:zymosterol C-methyltransferase (AMZMT)
   S-Adenosyl-L-methionine + zymosterol <-> S-Adenosyl-L-homocysteine + Fecosterol + H+  (cytosol)
   Genes: WP_012451596.1 or CLH_RS15545

2. S-Adenosyl-L-methionine: Cycloartenol Methyltransferase (CARTNLMT)
   S-Adenosyl-L-methionine + Cycloartenol <-> 24-Methylenecycloartanol + S-Adenosyl-L-homocysteine + H+  (cytosol)
   Genes: CLH_RS15545 or WP_012451596.1

3. S-adenosyl-L-methionine:16-methoxy-2,3-dihydro-3-hydroxytabersonine N-methyltransferase (MDHHTMT)
   16-Methoxy-2,3-dihydro-3-hydroxytabersonine + S-Adenosyl-L-methionine <-> S-Adenosyl-L-homocysteine + Deacetoxyvindoline + H+  (cytosol)
   Genes: WP_012451280.1 or CLH_RS08145

4. Deoxylimonate A-ring-lactonohydrolase (DOLH)
   Deoxylimonate + H2O <-> Deoxylimononic acid D-ring-lactone + H+  (cytosol)
   Genes: WP_012451919.1 or CLH_RS00435 or CLH_RS12735 or WP_012451449.1 or WP_012450578.1

5. Gamma-Coniceine reductase (GCNCNR)
   gamma-Coniceine + NADPH <-> Coniine + NADP+  (cytosol)
   Genes: WP_012450277.1

6. hydroxycinnamoyl-CoA:anthocyanidin 3,5-diglucoside 5-O-glucoside-6-O-hydroxycinnamoyltransferase (HCCOAHCLT)
   Caffeoyl-CoA + Pelargonidin 3,5-di-beta-D-glucoside <-> CoA + H+ + Pelargonidin 3-glucoside 5-caffeoylglucoside  (cytosol)
   Genes: CLH_RS00675

7. hydroxycinnamoyl-CoA:anthocyanidin 3,5-diglucoside 5-O-glucoside-6-O-hydroxycinnamoyltransferase (HCCOAHCMLT)
   Caffeoyl-CoA + Delphinidin 3,5-diglucoside <-> CoA + Delphinidin 3-glucoside 5-caffoyl-glucoside + H+  (cytosol)
   Genes: CLH_RS00675

8. hydroxycinnamoyl-CoA:anthocyanidin 3,5-diglucoside 5-O-glucoside-6-O-hydroxycinnamoyltransferase (HCCOAHCT)
   4-coumaroyl-CoA(4-) + Pelargonidin 3,5-di-beta-D-glucoside <-> Pelargonidin 3-O-beta-D-glucoside 5-O-(6-coumaroyl-beta-D-glucoside) + CoA  (cytosol)
   Genes: CLH_RS00675

9. hydroxycinnamoyl-CoA:anthocyanidin 3,5-diglucoside 5-O-glucoside-6-O-hydroxycinnamoyltransferase (HCLCOAHCT)
   4-coumaroyl-CoA(4-) + Delphinidin 3,5-diglucoside <-> Delphinidin 3-O-beta-D-glucoside 5-O-(6-coumaroyl-beta-D-glucoside) + CoA  (cytosol)
   Genes: CLH_RS00675

10. hydroxycinnamoyl-CoA:anthocyanidin 3,5-diglucoside 5-O-glucoside-6-O-hydroxycinnamoyltransferase (HCMLCOAHCLT)
   Caffeoyl-CoA + Cyanin <-> Cyanidin 3-glucoside 5-caffeoylglucoside + CoA + H+  (cytosol)
   Genes: CLH_RS00675

11. hydroxycinnamoyl-CoA:anthocyanidin 3,5-diglucoside 5-O-glucoside-6-O-hydroxycinnamoyltransferase (HCMLCOAHCT)
   4-coumaroyl-CoA(4-) + Cyanin <-> Cyanidin 3-O-beta-D-glucoside 5-O-(6-coumaroyl-beta-D-glucoside) + CoA  (cytosol)
   Genes: CLH_RS00675

12. (R)-mandelate:NAD+ 2-oxidoreductase (MNDLTOR)
   NAD+ + (R)-Mandelate <-> Benzoylformate + H+ + NADH  (cytosol)
   Genes: CLH_RS10880 or WP_003370146.1

13. (R)-(+)-Citronellal:NAD+ Oxidoreductase (RCTRNLOR)
   H2O + NAD+ + (R)-(+)-Citronellal <-> Citronellate + 2 H+ + NADH  (cytosol)
   Genes: CLH_RS10880 or WP_003370146.1

14. (S)-(-)-Citronellal:NAD+ Oxidoreductase (SCTRNLOR)
   H2O + NAD+ + (S)-3,7-Dimethyloct-6-enal <-> Citronellate + 2 H+ + NADH  (cytosol)
   Genes: CLH_RS10880 or WP_003370146.1

15. violaxanthin-neoxanthin isomerase (epoxide-opening) (VXNTHNNI)
   Violaxanthin <-> Neoxanthin  (cytosol)
   Genes: CLH_RS15150 or WP_012450743.1 or WP_012450672.1

16. violaxanthin-neoxanthin isomerase (epoxide-opening) (VXTHNNXI)
   9-cis-Neoxanthin <-> 9-cis-Violaxanthin  (cytosol)
   Genes: WP_012450743.1 or CLH_RS15150 or WP_012450672.1